D-galactose degradation I (Leloir pathway) in an organism or community that the file does not name
Subsystem of ER (cumbof/muODE), a genome-scale metabolic model of an organism or community that the file does not name. It holds 14 reactions and 7 genes.

reaction | equation | compartment | EC | gene rule | PMID
UDPglucose 4-epimerase | UDP-glucose ⇌ UDP-galactose | cytosol | 5.1.3.2 | CP001107_1_1722 or CP001107_1_2882 | -
UDPglucose:alpha-D-galactose-1-phosphate uridylyltransferase | UDP-glucose + D-Galactose 1-phosphate ⇌ Glucose-1-phosphate + UDP-galactose | cytosol | 2.7.7.12 | CP001107_1_1205 | -
alpha-D-Glucose 1-phosphate 1,6-phosphomutase | Glucose-1-phosphate ⇌ D-glucose-6-phosphate | cytosol | 5.4.2.2 | CP001107_1_2314 | -
alpha-D-glucose 1,6-phosphomutase | Glucose-1-phosphate ⇌ beta-D-Glucose 6-phosphate | cytosol | 5.4.2.2 | CP001107_1_2314 | -
UDP-N-acetyl-D-glucosamine 4-epimerase | UDP-N-acetylglucosamine ⇌ UDP-N-acetyl-D-galactosamine | cytosol | 5.1.3.7 | CP001107_1_1722 | -
D-Ribose 1,5-phosphomutase | Ribose 1-phosphate ⇌ ribose-5-phosphate | cytosol | 5.4.2.7 | CP001107_1_2314 or CP001107_1_261 | -
D-glucose 1-epimerase | D-Glucose ⇌ beta-D-Glucose | cytosol | 5.1.3.3 | CP001107_1_299 | -
dTDPglucose 4-epimerase | dTDPglucose ⇌ dTDP-galactose | cytosol | 5.1.3.2 | CP001107_1_1722 or CP001107_1_2882 | -
alpha-D-Hexose 1-phosphate 1,6-phosphomutase | alpha-D-Hexose 1-phosphate ⇌ alpha-D-Hexose 6-phosphate | cytosol | 5.4.2.2 | CP001107_1_2314 | -
aldose-1-epimerase | beta D-Galactose ⇌ Galactose | cytosol | 5.1.3.3 | CP001107_1_299 | -
ATP:D-galactose 1-phosphotransferase | ATP + Galactose → H+ + ADP + D-Galactose 1-phosphate | cytosol | 2.7.1.6 | CP001107_1_1204 | -
D-Ribose 1,5-phosphomutase | Ribose 1-phosphate ⇌ alpha-D-Ribose 5-phosphate | cytosol | 5.4.2.7 | CP001107_1_2314 or CP001107_1_261 | -
ATP:D-galactose 1-phosphotransferase | ATP + beta D-Galactose → H+ + ADP + D-Galactose 1-phosphate | cytosol | 2.7.1.6 | CP001107_1_1204 | -
ATP:D-galactose 1-phosphotransferase | ATP + alpha-D-Galactose → H+ + ADP + D-Galactose 1-phosphate | cytosol | 2.7.1.6 | CP001107_1_1204 | -